Cardiolipin Biosynthesis CL(i-14:0/i-12:0/i-18:0/a-15:0) (SMP0061864, PW062816)

Organism: Homo sapiens
Category: Disease

Steps
1. NADH + Dihydroxyacetone phosphate + Hydrogen Ion => NAD + Glycerol 3-phosphate; catalyst: Glycerol-3-phosphate dehydrogenase [NAD(+)], cytoplasmic (GPD1)
2. Isotetradecanoyl-CoA + Glycerol 3-phosphate => Coenzyme A + LPA(i-14:0/0:0); catalyst: Glycerol-3-phosphate acyltransferase 1, mitochondrial (GPAM)
3. LPA(i-14:0/0:0) + Isododecanoyl-CoA => Coenzyme A + PA(i-14:0/i-12:0); catalyst: 1-acyl-sn-glycerol-3-phosphate acyltransferase epsilon (AGPAT5)
4. PA(i-14:0/i-12:0) + Cytidine triphosphate => CDP-DG(i-14:0/i-12:0) + Pyrophosphate; catalyst: Phosphatidate cytidylyltransferase 2 (CDS2); EC 2.7.7.41
5. CDP-DG(i-14:0/i-12:0) + Glycerol 3-phosphate => Cytidine monophosphate + PGP(i-14:0/i-12:0); catalyst: CDP-diacylglycerol--glycerol-3-phosphate 3-phosphatidyltransferase, mitochondrial (PGS1); EC 2.7.8.5
6. Water + PGP(i-14:0/i-12:0) => PG(i-14:0/i-12:0) + Phosphate; catalyst: Phosphatidylglycerophosphatase and protein-tyrosine phosphatase 1 (PTPMT1)
7. PG(i-14:0/i-12:0) + CDP-DG(i-18:0/a-15:0) => Cytidine monophosphate + CL(i-14:0/i-12:0/i-18:0/a-15:0); catalyst: Cardiolipin synthase (CRLS1)

Linked pathways
Glycolysis via Dihydroxyacetone phosphate

Proteins
Phosphatidate cytidylyltransferase 2 (CDS2, O95674); Cardiolipin synthase (CRLS1, Q9UJA2); CDP-diacylglycerol--glycerol-3-phosphate 3-phosphatidyltransferase, mitochondrial (PGS1, Q32NB8); Glycerol-3-phosphate acyltransferase 1, mitochondrial (GPAM, Q9HCL2); Glycerol-3-phosphate dehydrogenase [NAD(+)], cytoplasmic (GPD1, P21695); Phosphatidylglycerophosphatase and protein-tyrosine phosphatase 1 (PTPMT1, Q8WUK0); 1-acyl-sn-glycerol-3-phosphate acyltransferase epsilon (AGPAT5, Q9NUQ2)

Metabolites
CDP-DG(i-14:0/i-12:0); CDP-DG(i-18:0/a-15:0); CL(i-14:0/i-12:0/i-18:0/a-15:0); Coenzyme A; Cytidine monophosphate; Cytidine triphosphate; Dihydroxyacetone phosphate; Glycerol 3-phosphate; Hydrogen Ion; Isododecanoyl-CoA; Isotetradecanoyl-CoA; LPA(i-14:0/0:0); NAD; NADH; PA(i-14:0/i-12:0); PG(i-14:0/i-12:0); PGP(i-14:0/i-12:0); Phosphate; Pyrophosphate; Water

Description
Cardiolipin (CL) is an important component of the inner mitochondrial membrane where it constitutes about 20% of the total lipid composition. It is essential for the optimal function of numerous enzymes that are involved in mitochondrial energy metabolism. (Wikipedia) Cardiolipin biosynthesis occurs mainly in the mitochondria, but there also exists an alternative synthesis route for CDP-diacylglycerol that takes place in the endoplasmic reticulum. This second route may supplement this pathway. All membrane-localized enzymes are coloured dark green in the image. First, dihydroxyacetone phosphate (or glycerone phosphate) from glycolysis is used by the cytosolic enzyme glycerol-3-phosphate dehydrogenase [NAD(+)] to synthesize sn-glycerol 3-phosphate. Second, the mitochondrial outer membrane enzyme glycerol-3-phosphate acyltransferase esterifies an acyl-group to the sn-1 position of sn-glycerol 3-phosphate to form 1-acyl-sn-glycerol 3-phosphate (lysophosphatidic acid or LPA). Third, the enzyme 1-acyl-sn-glycerol-3-phosphate acyltransferase converts LPA into phosphatidic acid (PA or 1,2-diacyl-sn-glycerol 3-phosphate) by esterifying an acyl-group to the sn-2 position of the glycerol backbone. PA is then transferred to the inner mitochondrial membrane to continue cardiolipin synthesis. Fourth, magnesium-dependent phosphatidate cytidylyltransferase catalyzes the conversion of PA into CDP-diacylglycerol. Fifth, CDP-diacylglycerol--glycerol-3-phosphate 3-phosphatidyltransferase synthesizes phosphatidylglycerophosphate (PGP). Sixth, phosphatidylglycerophosphatase and protein-tyrosine phosphatase dephosphorylates PGP to form phosphatidylglycerol (PG). Last, cardiolipin synthase catalyzes the synthesis of cardiolipin by transferring a phosphatidyl group from a second CDP-diacylglycerol to PG. It requires a divalent metal cation cofactor. Newly synthesized cardiolipins undergo remodeling, a process carried out by the enzyme tafazzin. A mutated tafazzin gene disrupts this post-synthetic remodeling and causes Barth syndrome (BTHS), an X-linked human disease (PMID: 16973164). BTHS patients seem to lack acyl specificity and consequently, many potential cardiolipin species can exist (PMID: 16226238).

References
PMID 16678169, PMID 21173190, PMID 22409430, PMID 18238778, PMID 16460752, PMID 24549054, PMID 7772607, PMID 14702039, PMID 17974005